Pentose phosphate pathway in Desulfotomaculum acetoxidans (strain ATCC 49208 / DSM 771 / VKM B-1644)
Subsystem of Path2Models BMID000000140667, a genome-scale metabolic model of Desulfotomaculum acetoxidans (strain ATCC 49208 / DSM 771 / VKM B-1644). It holds 19 reactions and 30 genes.
The model assigns no subsystems; reactions are grouped by the KEGG pathway of their KEGG reaction, so a group may be only a fragment of its pathway. Arrows are two-way because the pipeline did not curate directions.

1. D-fructose-1,6-bisphosphate D-glyceraldehyde-3-phosphate-lyase (glycerone-phosphate-forming), EC 4.1.2.13
   D-fructofuranose 1,6-bisphosphate(4-) ⇌ D-glyceraldehyde 3-phosphate + glycerone phosphate  (intracellular)
   Genes: Dtox_0057 or MetaCyc_GHUF_2808_MONOMER

2. 2-deoxy-D-ribose-5-phosphate acetaldehyde-lyase (D-glyceraldehyde-3-phosphate-forming), EC 4.1.2.4
   D-glyceraldehyde 3-phosphate + acetaldehyde ⇌ 2-deoxy-D-ribofuranose 5-phosphate(2-)  (intracellular)
   Genes: Dtox_0772 or MetaCyc_GHUF_791_MONOMER

3. 2-deoxy-D-ribose 1-phosphate 1,5-phosphomutase, EC 5.4.2.7
   2-deoxy-alpha-D-ribose 1-phosphate(2-) ⇌ 2-deoxy-D-ribofuranose 5-phosphate(2-)  (intracellular)
   Genes: Dtox_2053 or MetaCyc_GHUF_2116_MONOMER

4. Sedoheptulose-7-phosphate:D-glyceraldehyde-3-phosphate glycolaldehyde transferase, EC 2.2.1.1
   sedoheptulose 7-phosphate(2-) + D-glyceraldehyde 3-phosphate ⇌ D-xylulose 5-phosphate(2-) + D-ribose 5-phosphate  (intracellular)
   Genes: Dtox_3967 or Dtox_3968 or MetaCyc_GHUF_2125_MONOMER or MetaCyc_GHUF_4063_MONOMER or MetaCyc_GHUF_4064_MONOMER

5. ATP:D-ribose-5-phosphate diphosphotransferase, EC 2.7.6.1
   H(+) + AMP + 5-phosphoribosyl diphosphate ⇌ ATP + D-ribose 5-phosphate  (intracellular)
   Genes: Dtox_0206 or MetaCyc_GHUF_211_MONOMER

6. D-Ribose 1,5-phosphomutase, EC 5.4.2.2, 5.4.2.7
   alpha-D-ribose 1-phosphate(2-) ⇌ D-ribose 5-phosphate  (intracellular)
   Genes: Dtox_2053 or MetaCyc_GHUF_2116_MONOMER

7. D-ribose-5-phosphate aldose-ketose-isomerase, EC 5.3.1.20, 5.3.1.6
   D-ribulose 5-phosphate(2-) ⇌ D-ribose 5-phosphate  (intracellular)
   Genes: Dtox_4178 or MetaCyc_GHUF_4273_MONOMER

8. D-Ribulose-5-phosphate 3-epimerase, EC 5.1.3.1
   D-xylulose 5-phosphate(2-) ⇌ D-ribulose 5-phosphate(2-)  (intracellular)
   Genes: Dtox_2302 or MetaCyc_GHUF_2367_MONOMER

9. 6-phospho-D-gluconate:NADP+ 2-oxidoreductase (decarboxylating), EC 1.1.1.-, 1.1.1.44
   CO(2) + D-ribulose 5-phosphate(2-) + NADPH ⇌ 6-phosphonatooxy-D-gluconate + NADP(+)  (intracellular)
   Genes: Dtox_1550 or MetaCyc_GHUF_1593_MONOMER

10. 6-Phospho-D-glucono-1,5-lactone lactonohydrolase, EC 3.1.1.31
   H2O + 6-O-phosphono-D-glucono-1,5-lactone ⇌ H(+) + 6-phosphonatooxy-D-gluconate  (intracellular)

11. D-glucose-6-phosphate:NADP+ 1-oxidoreductase, EC 1.1.1.49
   H(+) + 6-O-phosphono-D-glucono-1,5-lactone + NADPH ⇌ NADP(+) + beta-D-glucose 6-phosphate(2-)  (intracellular)

12. alpha-D-Glucose 6-phosphate ketol-isomerase, EC 5.1.3.15, 5.3.1.9
   alpha-D-glucose 6-phosphate(2-) ⇌ beta-D-glucose 6-phosphate(2-)  (intracellular)
   Genes: Dtox_3943 or Dtox_3950

13. D-Fructose 6-phosphate:D-glyceraldehyde-3-phosphate glycolaldehyde transferase, EC 2.2.1.1
   D-xylulose 5-phosphate(2-) + D-erythrose 4-phosphate(2-) ⇌ D-glyceraldehyde 3-phosphate + beta-D-fructofuranose 6-phosphate(2-)  (intracellular)
   Genes: Dtox_3967 or Dtox_3968 or MetaCyc_GHUF_2125_MONOMER or MetaCyc_GHUF_4063_MONOMER or MetaCyc_GHUF_4064_MONOMER

14. sedoheptulose-7-phosphate:D-glyceraldehyde-3-phosphate glyceronetransferase, EC 2.2.1.2
   D-erythrose 4-phosphate(2-) + beta-D-fructofuranose 6-phosphate(2-) ⇌ sedoheptulose 7-phosphate(2-) + D-glyceraldehyde 3-phosphate  (intracellular)
   Genes: Dtox_0058 or MetaCyc_GHUF_61_MONOMER

15. D-Xylulose 5-phosphate D-glyceraldehyde-3-phosphate-lyase (adding phosphate; acetyl-phosphate-forming), EC 4.1.2.22, 4.1.2.9
   H2O + acetyl phosphate(2-) + D-glyceraldehyde 3-phosphate ⇌ D-xylulose 5-phosphate(2-) + phosphate  (intracellular)

16. ATP:D-fructose-6-phosphate 1-phosphotransferase, EC 2.7.1.11
   H(+) + D-fructofuranose 1,6-bisphosphate(4-) + ADP ⇌ ATP + beta-D-fructofuranose 6-phosphate(2-)  (intracellular)
   Genes: Dtox_0814 or Dtox_2143 or Dtox_1793 or MetaCyc_GHUF_833_MONOMER or MetaCyc_GHUF_2206_MONOMER

17. D-Fructose-1,6-bisphosphate 1-phosphohydrolase, EC 3.1.3.11
   H2O + D-fructofuranose 1,6-bisphosphate(4-) ⇌ beta-D-fructofuranose 6-phosphate(2-) + phosphate  (intracellular)
   Genes: Dtox_1793 or Dtox_0814 or Dtox_2143 or MetaCyc_GHUF_1846_MONOMER

18. alpha-D-Glucose 6-phosphate ketol-isomerase, EC 5.3.1.9
   beta-D-fructofuranose 6-phosphate(2-) ⇌ alpha-D-glucose 6-phosphate(2-)  (intracellular)
   Genes: Dtox_3943 or Dtox_3950 or MetaCyc_GHUF_4046_MONOMER

19. ADP:D-fructose-6-phosphate 1-phosphotransferase, EC 2.7.1.146
   H(+) + AMP + D-fructofuranose 1,6-bisphosphate(4-) ⇌ ADP + beta-D-fructofuranose 6-phosphate(2-)  (intracellular)
   Genes: Dtox_0814 or Dtox_1793 or Dtox_2143

Genes: Dtox_0057, MetaCyc_GHUF_2808_MONOMER, Dtox_0814, Dtox_2143, Dtox_1793, MetaCyc_GHUF_833_MONOMER, MetaCyc_GHUF_2206_MONOMER, MetaCyc_GHUF_1846_MONOMER, Dtox_3943, Dtox_3950, MetaCyc_GHUF_4046_MONOMER, Dtox_2053, MetaCyc_GHUF_2116_MONOMER, Dtox_0772, MetaCyc_GHUF_791_MONOMER, Dtox_0206, MetaCyc_GHUF_211_MONOMER, Dtox_3967, Dtox_3968, MetaCyc_GHUF_2125_MONOMER, MetaCyc_GHUF_4063_MONOMER, MetaCyc_GHUF_4064_MONOMER, Dtox_4178, MetaCyc_GHUF_4273_MONOMER, Dtox_2302, MetaCyc_GHUF_2367_MONOMER, Dtox_1550, MetaCyc_GHUF_1593_MONOMER, Dtox_0058, MetaCyc_GHUF_61_MONOMER